GCA_013304445.1 (dienerlab/2026_strain_course): S-(6-hydroxy-4-methylhexan-4-yl)-L-cysteinylglycine degradation
Organism: an organism or community that the file does not name
7 reactions and 3 genes.

- H2O + L-Cysteine -> H+ + Pyruvate + NH3 + H2S in the cytosol. L-Cysteine hydrogen-sulfide-lyase (deaminating; pyruvate-forming) (EC 4.4.1.13), encoded by JAAITA010000007_1_32 or JAAITA010000009_1_48 or JAAITA010000009_1_6.
- H2O + L-Cystine <-> Pyruvate + NH3 + Thiocysteine in the cytosol. L-Cystine L-Cysteine-lyase (deaminating) (EC 4.4.1.13), encoded by JAAITA010000007_1_32 or JAAITA010000009_1_48 or JAAITA010000009_1_6.
- H2O + Cystathionine -> Pyruvate + NH3 + Homocysteine in the cytosol. Cystathionine L-homocysteine-lyase (deaminating) (EC 4.4.1.13), encoded by JAAITA010000007_1_32 or JAAITA010000009_1_48 or JAAITA010000009_1_6.
- H2O + Selenocystathionine -> Pyruvate + NH3 + Selenohomocysteine in the cytosol. Selenocystathionine L-homocysteine-lyase (deaminating) (EC 4.4.1.13), encoded by JAAITA010000007_1_32 or JAAITA010000009_1_48 or JAAITA010000009_1_6.
- H2O + H+ + S-Alkyl-L-cysteine -> Pyruvate + NH3 + Alkyl thiol in the cytosol. S-Alkyl-L-cysteine alkylthiol-lyase (deaminating) (EC 4.4.1.13), encoded by JAAITA010000007_1_32 or JAAITA010000009_1_48 or JAAITA010000009_1_6.
- H2O + H+ + S-Aryl-L-cysteine -> Pyruvate + NH3 + RSH in the cytosol. RS-CH2-CH(NH3+)COO- thiol-lyase (deaminating) (EC 4.4.1.13), encoded by JAAITA010000007_1_32 or JAAITA010000009_1_48 or JAAITA010000009_1_6.
- H2O + (2R)-2-azaniumyl-4-{[(2R)-2-azaniumyl-2-carboxylatoethyl]sulfanyl}butanoate -> Pyruvate + NH3 + Homocysteine in the cytosol. L-cystathionine L-homocysteine-lyase (deaminating; pyruvate-forming) (EC 4.4.1.13), encoded by JAAITA010000007_1_32 or JAAITA010000009_1_48 or JAAITA010000009_1_6.

Genes: JAAITA010000007_1_32, JAAITA010000009_1_48, JAAITA010000009_1_6